One subsystem of VYCS01-draft (chinnyy/Gapseq_sponge_MAGs), a genome-scale metabolic model of an organism or community that the file does not name: 12 reactions and 2 genes.

- NADP + R-3-hydroxypalmitoyl-acyl-carrierprotein- <=> H+ + NADPH + 3-oxohexadecanoyl-acp in the cytosol. (3R)-3-Hydroxypalmitoyl-[acyl-carrier-protein]:NADP+ oxidoreductase (EC 1.1.1.100), encoded by contig_1_427449_426697 or contig_1_343996_343565. KEGG R04543; MetaNetX MNXR94946.
- NADP + D-3-Hydroxyhexanoyl-[acp] <=> H+ + NADPH + 3-Oxohexanoyl-[acp] in the cytosol. (3R)-3-Hydroxyhexanoyl-[acyl-carrier-protein]:NADP+ oxidoreductase (EC 1.1.1.100), encoded by contig_1_427449_426697 or contig_1_343996_343565. KEGG R04953; MetaNetX MNXR94952.
- H+ + NADPH + 3-oxodecanoyl-acp => NADP + (R)-3-Hydroxydecanoyl-[acyl-carrier protein] in the cytosol. (3R)-3-Hydroxydecanoyl-[acyl-carrier-protein]:NADP+ oxidoreductase (EC 1.1.1.100), encoded by contig_1_427449_426697 or contig_1_343996_343565. KEGG R04534; MetaNetX MNXR94941.
- NADP + (R)-3-Hydroxybutanoyl-[acyl-carrier protein] <=> H+ + NADPH + Acetoacetyl-ACP in the cytosol. (3R)-3-Hydroxybutanoyl-[acyl-carrier protein]:NADP+ oxidoreductase (EC 1.1.1.100), encoded by contig_1_427449_426697 or contig_1_343996_343565. KEGG R04533; MetaNetX MNXR94951.
- NADP + D-3-Hydroxydodecanoyl-[acp] <=> H+ + NADPH + 3-oxododecanoyl-acp in the cytosol. (3R)-3-Hydroxydodecanoyl-[acyl-carrier-protein]:NADP+ oxidoreductase (EC 1.1.1.100), encoded by contig_1_427449_426697 or contig_1_343996_343565. KEGG R04964; MetaNetX MNXR94942.
- NADP + (R)-3-Hydroxyoctanoyl-[acyl-carrier protein] <=> H+ + NADPH + 3-oxooctanoyl-acp in the cytosol. (3R)-3-Hydroxyoctanoyl-[acyl-carrier-protein]:NADP+ oxidoreductase (EC 1.1.1.100), encoded by contig_1_427449_426697 or contig_1_343996_343565. KEGG R04536; MetaNetX MNXR94953.
- NADP + HMA <=> H+ + NADPH + 3-oxotetradecanoyl-acp in the cytosol. (3R)-3-Hydroxytetradecanoyl-[acyl-carrier-protein]:NADP+ oxidoreductase (EC 1.1.1.100), encoded by contig_1_427449_426697 or contig_1_343996_343565. KEGG R04566; MetaNetX MNXR94944.
- H+ + NADPH + 3-oxo-cis-dodec-5-enoyl-[acyl-carrier protein] <=> NADP + (R)-3-hydroxy-cis-dodec-5-enoyl-[acyl-carrier protein] in the cytosol. 3-oxoacyl-[acyl-carrier-protein] reductase (n-C12:1) (EC 1.1.1.100), encoded by contig_1_427449_426697 or contig_1_343996_343565.
- H+ + NADPH + 3-oxo-cis-myristol-7-eoyl-[acyl-carrier protein] <=> NADP + (R)-3-hydroxy-cis-myristol-7-eoyl-[acyl-carrier protein] in the cytosol. 3-oxoacyl-[acyl-carrier-protein] reductase (n-C14:1) (EC 1.1.1.100), encoded by contig_1_427449_426697 or contig_1_343996_343565.
- H+ + NADPH + 3-oxo-cis-palm-9-eoyl-[acyl-carrier protein] <=> NADP + (R)-3-hydroxy-cis-palm-9-eoyl-[acyl-carrier protein] in the cytosol. 3-oxoacyl-[acyl-carrier-protein] reductase (n-C16:1) (EC 1.1.1.100), encoded by contig_1_427449_426697 or contig_1_343996_343565.
- H+ + NADPH + 3-Oxooctadecanoyl-[acyl-carrier protein] <=> NADP + R-3-Hydroxyoctadecanoyl-acyl-carrierprotein- in the cytosol. 3-oxoacyl-[acyl-carrier-protein] reductase (n-C18:0) (EC 1.1.1.100), encoded by contig_1_427449_426697 or contig_1_343996_343565.
- H+ + NADPH + 3-oxo-cis-vacc-11-enoyl-[acyl-carrier protein] <=> NADP + (R)-3-hydroxy-cis-vacc-11-enoyl-[acyl-carrier protein] in the cytosol. 3-oxoacyl-[acyl-carrier-protein] reductase (n-C18:1) (EC 1.1.1.100), encoded by contig_1_427449_426697 or contig_1_343996_343565.

Genes: contig_1_427449_426697, contig_1_343996_343565

Subsystem: octanoyl-[acyl-carrier protein] biosynthesis (mitochondria, yeast)